One subsystem of EMBL GEMs Corynebacterium ammoniagenes DSM 20306 DSM 20306 9 6, a genome-scale metabolic model of Corynebacterium ammoniagenes DSM 20306 DSM 20306 9 6: 3 reactions and 2 genes.
The model file names no subsystems; reactions are grouped by the subsystem or pathway that their identifiers have in BiGG, VMH, KEGG or MetaCyc, so a group may be only a fragment of its pathway.

- L-Homoserine + NAD+ <-> L-Aspartate 4-semialdehyde + H+ + NADH in the cytosol. HSDx (EC 1.1.1.3), encoded by WP_075761541.1.
- L-Allo-threonine -> Acetaldehyde + Glycine in the cytosol. L-allo-Threonine Aldolase (EC 4.1.2.5), encoded by WP_003847118.1.
- L-Threonine -> Acetaldehyde + Glycine in the cytosol. Threonine aldolase (EC 4.1.2.5), encoded by WP_003847118.1.

Subsystem: Glycine, serine, alanine, and threonine metabolism